ModelinRefCondition_fad_c (bgoli/cbmpy-dev): Alternate Carbon Metabolism
Organism: an organism or community that the file does not name
19 reactions.
The model file names no subsystems; reactions are grouped by the subsystem or pathway that their identifiers have in BiGG, VMH, KEGG or MetaCyc, so a group may be only a fragment of its pathway.

reaction | equation | compartment | EC | gene rule | PMID
UDPglucose--hexose-1-phosphate uridylyltransferase | alpha-D-Galactose 1-phosphate + UDPglucose ⇌ UDPgalactose + D-Glucose 1-phosphate | cytosol | 2.7.7.12 | - | -
phosphoglucomutase | D-Glucose 1-phosphate ⇌ D-Glucose 6-phosphate | cytosol | 5.4.2.2, 5.4.2.5, 5.4.2.8 | - | -
UDPglucose 4-epimerase | UDPglucose ⇌ UDPgalactose | cytosol | 5.1.3.2 | - | -
lacaldehyde reductase (S-propane-1,2-diol forming) | H+ + NADH + L-Lactaldehyde ⇌ NAD+ + (S)-Propane-1,2-diol | cytosol | 1.1.1.77 | - | -
D-fructokinase // D-fructose(D-mannose)kinase // fructokinase // fructokinase (phosphorylating) | ATP + D-Fructose → ADP + H+ + D-Fructose 6-phosphate | cytosol | 2.7.1.1, 2.7.1.4 | - | -
mannose-6-phosphate isomerase | D-Mannose 6-phosphate ⇌ D-Fructose 6-phosphate | cytosol | 5.3.1.8 | - | -
phosphopentomutase | alpha-D-Ribose 1-phosphate ⇌ alpha-D-Ribose 5-phosphate | cytosol | 5.4.2, 5.4.2.2, 5.4.2.7 | - | -
Phosphoglycolate phosphatase | H2O + 2-Phosphoglycolate → Phosphate + Glycolate | cytosol | 3.1.3.18 | - | -
phosphomannomutase | D-Mannose 1-phosphate ⇌ D-Mannose 6-phosphate | cytosol | 5.4.2.8 | - | -
Deoxyribokinase | ATP + Deoxyribose → ADP + H+ + 2-Deoxy-D-ribose 5-phosphate | cytosol | 2.7.1.15 | - | -
deoxyribose-phosphate aldolase | 2-Deoxy-D-ribose 5-phosphate → Acetaldehyde + Glyceraldehyde 3-phosphate | cytosol | 4.1.2.4 | - | -
alcohol dehydrogenase (glycerol) | H+ + NADH + D-Glyceraldehyde ⇌ NAD+ + Glycerol | cytosol | 1.1.1.21, 1.1.1.72 | - | -
Glycerol dehydrogenase | NAD+ + Glycerol → H+ + NADH + Dihydroxyacetone | cytosol | 1.1.1.6 | - | -
glycerol kinase | ATP + Glycerol → ADP + H+ + Glycerol 3-phosphate | cytosol | 2.7.1.30 | - | -
glycerol-3-phosphate dehydrogenase (NAD) | NAD+ + Glycerol 3-phosphate ⇌ H+ + NADH + Dihydroxyacetone phosphate | cytosol | 1.1.1.94 | - | -
Phosphofructokinase (2) | ATP + D-Tagatose 6-phosphate → ADP + H+ + D-Tagatose 1,6-biphosphate | cytosol | 2.7.1.11, 2.7.1.144, 2.7.1.56 | - | -
Cytidine hydrolase | H2O + Cytidine → Cytosine + D-Ribose | cytosol | 3.2.2.3, 3.2.2.8 | - | -
ribokinase | ATP + D-Ribose → ADP + H+ + alpha-D-Ribose 5-phosphate | cytosol | 2.7.1.15 | - | -
tartronate semialdehyde reductase | H+ + NADH + 2-Hydroxy-3-oxopropanoate ⇌ NAD+ + (R)-Glycerate | cytosol | 1.1.1, 1.1.1.60 | - | -